KBase model GCF_000270305.1: Cofactor and Prosthetic Group Biosynthesis
Organism: Clostridium sp. SY8519
5 reactions and 9 genes.
The model file names no subsystems; reactions are grouped by the subsystem or pathway that their identifiers have in BiGG, VMH, KEGG or MetaCyc, so a group may be only a fragment of its pathway.

1. Biotin synthase, EC 2.8.1.6
   S-Adenosyl-L-methionine + S + Dethiobiotin → L-Methionine + H+ + BIOT + 5'-Deoxyadenosine  (cytosol)
   Genes: CXIVA_RS01890

2. 2C-methyl-D-erythritol 2,4 cyclodiphosphate dehydratase
   NADH + H+ + 2-C-methyl-D-erythritol2-4-cyclodiphosphate → H2O + NAD + 1-Hydroxy-2-methyl-2-butenyl 4-diphosphate  (cytosol)
   Genes: CXIVA_RS11800

3. thiazole phosphate synthesis
   ATP + L-Tyrosine + L-Cysteine + 1-deoxy-D-xylulose5-phosphate → H2O + CO2 + PPi + AMP + L-Alanine + 2 H+ + 4-Methyl-5--2-phosphoethyl-thiazole + 4-Hydroxy-benzylalcohol  (cytosol)
   Genes: CXIVA_RS02125 and CXIVA_RS07740 and CXIVA_RS10925 and CXIVA_RS09940 and CXIVA_RS08750 and CXIVA_RS07735

4. Cobalt-precorrin-2 C(20)-methyltransferase, EC 2.1.1.151
   S-Adenosyl-L-methionine + 2 H+ + Cobalt-precorrin 2 ⇌ S-Adenosyl-homocysteine + Cobalt-precorrin 3  (cytosol)
   Genes: CXIVA_RS07890

5. S-adenosylmethione:2-demethylmenaquinone methyltransferase
   S-Adenosyl-L-methionine + 2-Demethylmenaquinone 8 → S-Adenosyl-homocysteine + H+ + Menaquinone 8  (cytosol)